JX_bin_33_pep (JianfengLiu1/Biohydrogen_GEMs_iMeta), a genome-scale metabolic model of an organism or community that the file does not name: subsystems with one or two reactions
The model file names no subsystems; reactions are grouped by the subsystem or pathway that their identifiers have in BiGG, VMH, KEGG or MetaCyc, so a group may be only a fragment of its pathway.

1. 2-dehydropantoate formaldehyde-lyase (3-methyl-2-oxobutanoate-forming), EC 2.1.2.11, 4.1.2.12
   2-Dehydropantoate <-> 3-Methyl-2-oxobutanoate + Formaldehyde  (cytosol)
Subsystem: Pantothenate and CoA biosynthesis

1. Tripeptide (LalaDgluMdap) transport via ABC system (periplasm)
   L-alanine-D-glutamate-meso-2,6-diaminoheptanedioate [periplasm] + ATP [cytosol] + H2O [cytosol] -> L-alanine-D-glutamate-meso-2,6-diaminoheptanedioate [cytosol] + ADP [cytosol] + H+ [cytosol] + Phosphate [cytosol]
   Genes: JX_bin_33_GM001505
2. UDP-N-acetylmuramate:L-alanyl-gamma-D-glutamyl-meso-diaminopimelate ligase
   L-alanine-D-glutamate-meso-2,6-diaminoheptanedioate + ATP + UDP-N-acetylmuramate -> ADP + H+ + Phosphate + UDP-N-acetylmuramoyl-L-alanyl-D-gamma-glutamyl-meso-2,6-diaminopimelate  (cytosol)
Subsystem: Murein Recycling

1. GABA transport via ABC system  periplasm
   4-Aminobutanoate [periplasm] + ATP [cytosol] + H2O [cytosol] -> 4-Aminobutanoate [cytosol] + ADP [cytosol] + H+ [cytosol] + Phosphate [cytosol]
   Genes: JX_bin_33_GM001233
Subsystem: Transport, ABC system

1. 4 hydroxy benzyl alcohol dehydrogenase
   4-Hydroxy-benzyl alcohol + NAD+ <-> 4-Hydroxybenzaldehyde + H+ + NADH  (cytosol)
Subsystem: Cofactor and Prosthetic Group Biosynthesis, Thiamine Metabolism

1. A4GA
   4-Aminobutanoate + Glyoxylate -> Glycine + Succinic semialdehyde  (cytosol)
Subsystem: Alanine, aspartate and glutamate metabolism

1. Acetyl-CoA synthase (propionate), EC 6.2.1.17
   ATP + CoA + Propionate (n-C3:0) -> AMP + Propanoyl-CoA + Diphosphate  (cytosol)
   Genes: JX_bin_33_GM000814
Subsystem: Propanoate metabolism

1. Acetoin dehydrogenase
   R Acetoin + CoA + NAD+ -> Acetaldehyde + Acetyl-CoA + H+ + NADH  (cytosol)
   Genes: JX_bin_33_GM000223
Subsystem: Alternate Carbon, Butanediol Metabolism

1. Arabino-3-hexulose-6-P Isomerase
   D-Fructose 6-phosphate -> Arabino-3-hexulose-6-P  (cytosol)
   Genes: JX_bin_33_GM000874
2. Ribulose-5-P Synthetase
   Arabino-3-hexulose-6-P -> Formaldehyde + D-Ribulose 5-phosphate  (cytosol)
Subsystem: Carbohydrate Metabolism

1. 4 amino 5 hydroxymethyl 2 methylpyrimidine synthetase
   5-amino-1-(5-phospho-D-ribosyl)imidazole + 2 H+ -> 4-Amino-5-hydroxymethyl-2-methylpyrimidine + Glycolaldehyde + Phosphate  (cytosol)
   Genes: JX_bin_33_GM000255
2. Thiamin phosphatase, EC 3.1.3.2
   H2O + Thiamin monophosphate -> Phosphate + Thiamin  (cytosol)
Subsystem: Thiamine metabolism

1. S-adenosylmethione:2-demthylmenaquinone methyltransferase (menaquinone 8)
   2-Demethylmenaquinone 8 + S-Adenosyl-L-methionine + H+ -> S-Adenosyl-L-homocysteine + Menaquinol 8  (cytosol)
Subsystem: Ubiquinone Biosynthesis

1. L-aspartate oxidase, EC 1.4.1.21
   L-Aspartate + NAD+ -> 2 H+ + Iminoaspartate + NADH  (cytosol)
   Genes: JX_bin_33_GM000603
Subsystem: Nicotinate and nicotinamide metabolism

1. CTP synthase  NH3, EC 6.3.4.2
   ATP + Ammonium + UTP -> ADP + CTP + 2 H+ + Phosphate  (cytosol)
   Genes: JX_bin_33_GM001078
Subsystem: Nucleotide Metabolism

1. DHR_1
   N-Carbamoyl-L-aspartate + H+ <-> (S)-Dihydroorotate + H2O  (cytosol)
Subsystem: Pyrimidine metabolism (De novo)

1. Fatty acid  CoA ligase  tetradecanoate
   ATP + CoA + Tetradecanoate (n-C14:0) -> AMP + Diphosphate + Tetradecanoyl-CoA (n-C14:0CoA)  (cytosol)
   Genes: JX_bin_33_GM001316
Subsystem: Fatty Acid Degradation

1. Formate dehydrogenase, EC 1.2.1.2
   Formate + NAD+ -> CO2 + NADH  (cytosol)
   Genes: JX_bin_33_GM000715 and JX_bin_33_GM000716
Subsystem: Methane metabolism

1. Ferripyoverdine complex formation  P putida KT2440 specific
   Iron (Fe3+) + Pyoverdine P putida specific <-> Ferrypyoverdine P putida KT2440 specific  (extracellular space)
   Genes: none (spontaneous)
Subsystem: Iron uptake and metabolism

1. Fumarate reductase / succinate dehydrogenase (irreversible) (periplasmic, membrane potential dissipating)
   2 H+ [periplasm] + Menaquinone 8 [cytosol] + Succinate [cytosol] -> Fumarate [cytosol] + 2 H+ [cytosol] + Menaquinol 8 [cytosol]
   Genes: JX_bin_33_GM001149
Subsystem: Central Metabolism

1. Glutamate Decarboxylase, EC 4.1.1.15
   L-Glutamate + H+ -> 4-Aminobutanoate + CO2  (cytosol)
   Genes: JX_bin_33_GM000572
Subsystem: Glutamate metabolism

1. Glyoxalate carboligase, EC 4.1.1.47
   2 Glyoxylate + H+ -> 2 Hydroxy 3 oxopropanoate + CO2  (cytosol)
   Genes: JX_bin_33_GM000899
2. 2 hydroxy 3 oxopropionate reductase  NAD, EC 1.1.1.60
   (R)-Glycerate + NAD+ <-> 2 Hydroxy 3 oxopropanoate + H+ + NADH  (cytosol)
Subsystem: Carbohydrates and related molecules

1. Glycerate kinase
   ATP + (R)-Glycerate -> 3-Phospho-D-glycerate + ADP + H+  (cytosol)
Subsystem: Lipid Metabolism

1. Ribosylpyrimidine nucleosidase, EC 3.2.2.1, 3.2.2.8
   Guanosine + H2O -> Guanine + D-Ribose  (cytosol)
2. Nucleoside diphosphate kinase  ATPIDP, EC 2.7.4.6
   ATP + IDP <-> ADP + ITP  (cytosol)
   Genes: JX_bin_33_GM000909
Subsystem: Purine metabolism

1. Bidirectional [NiFe] Hydrogenase, EC 1.12.1.3, 1.12.1.5
   H+ + NADPH <-> Hydrogen + NADP+  (cytosol)
   Genes: JX_bin_33_GM000652
Subsystem: Hydrogen production

1. HCO3 equilibration reaction, EC 4.2.1.1
   CO2 + H2O <-> H+ + Bicarbonate  (cytosol)
   Genes: JX_bin_33_GM001554 (can also be spontaneous)
Subsystem: Butanoate metabolism

1. 1-hydroxy-2-methyl-2-(E)-butenyl 4-diphosphate reductase (ipdp), EC 1.17.1.2
   1-hydroxy-2-methyl-2-(E)-butenyl 4-diphosphate + H+ + NADPH -> H2O + Isopentenyl diphosphate + NADP+  (cytosol)
Subsystem: Terpenoid backbone biosynthesis

1. Ketol-acid reductoisomerase
   (S)-2-Aceto-2-hydroxybutanoate -> (R)-3-Hydroxy-3-methyl-2-oxopentanoate  (cytosol)
   Genes: JX_bin_33_GM001305
2. Ketol-acid reductoisomerase, (R)-2,3-Dihydroxy-3-methylpentanoate forming
   (R)-3-Hydroxy-3-methyl-2-oxopentanoate + H+ + NADPH -> (R)-2,3-Dihydroxy-3-methylpentanoate + NADP+  (cytosol)
   Genes: JX_bin_33_GM001305
Subsystem: Amino acid metabolism: Valine, Leucine and Isoleucine biosynthesis

1. Alpha glucosidase, EC 3.2.1.20
   H2O + Maltose -> 2 D-Glucose  (cytosol)
   Genes: JX_bin_33_GM000830
Subsystem: Starch and sucrose metabolism

1. METRR
   L-Methionine <-> D-Methionine  (cytosol)
Subsystem: Cysteine and methionine metabolism

1. Myo Inositol 1 phosphate synthase, EC 5.5.1.4
   D-Glucose 6-phosphate -> 1D-myo-Inositol 1-phosphate  (cytosol)
Subsystem: Inositol phosphate metabolism

1. Ammomnium proton dissociation
   H+ + Ammonia <-> Ammonium  (cytosol)
   Genes: none (spontaneous)
Subsystem: Other

1. NMN synthetase, EC 2.4.2.12
   H+ + Nicotinamide + 5-Phospho-alpha-D-ribose 1-diphosphate -> NMN + Diphosphate  (cytosol)
Subsystem: NAD Metabolism

1. Nucleoside-triphosphatase (ATP), EC 3.6.1.15, 3.6.1.3, 3.6.1.5, 3.6.1.8, 3.6.3.1, 3.6.3.10, 3.6.3.11, 3.6.3.12, 3.6.3.14, 3.6.3.15, 3.6.3.16, 3.6.3.17, 3.6.3.18, 3.6.3.19, 3.6.3.2, 3.6.3.20, 3.6.3.21, 3.6.3.22, 3.6.3.23, 3.6.3.24, 3.6.3.25, 3.6.3.26, 3.6.3.27, 3.6.3.28, 3.6.3.29, 3.6.3.3, 3.6.3.30, 3.6.3.31, 3.6.3.32, 3.6.3.33, 3.6.3.34, 3.6.3.35, 3.6.3.36, 3.6.3.37, 3.6.3.38, 3.6.3.39, 3.6.3.4, 3.6.3.40, 3.6.3.41, 3.6.3.42, 3.6.3.43, 3.6.3.44, 3.6.3.46, 3.6.3.47, 3.6.3.48, 3.6.3.49, 3.6.3.5, 3.6.3.50, 3.6.3.51, 3.6.3.52, 3.6.3.53, 3.6.3.54, 3.6.3.6, 3.6.3.7, 3.6.3.8, 3.6.3.9, 3.6.4.1, 3.6.4.10, 3.6.4.11, 3.6.4.12, 3.6.4.13, 3.6.4.2, 3.6.4.3, 3.6.4.4, 3.6.4.5, 3.6.4.6, 3.6.4.7, 3.6.4.8, 3.6.4.9
   ATP + H2O -> ADP + H+ + Phosphate  (cytosol)
   Genes: JX_bin_33_GM000374 or JX_bin_33_GM000557
2. ATP maintenance requirement, EC 3.6.1.15, 3.6.1.3, 3.6.1.5
   ATP + H2O -> ADP + H+ + Phosphate  (cytosol)
Subsystem: Biomass and maintenance functions

1. Nucleoside-triphosphatase (UTP), EC 3.1.3.2, 3.6.1.15, 3.6.1.39, 3.6.1.5
   H2O + UTP -> H+ + Phosphate + UDP  (cytosol)
   Genes: JX_bin_33_GM000374
2. Thymidylate synthase (FAD dependent), EC 2.1.1.148
   DUMP + H+ + 5,10-Methylenetetrahydrofolate + NADPH -> DTMP + NADP+ + 5,6,7,8-Tetrahydrofolate  (cytosol)
Subsystem: Pyrimidine metabolism

1. Pyruvate carboxylase, EC 6.4.1.1
   ATP + Bicarbonate + Pyruvate -> ADP + H+ + Oxaloacetate + Phosphate  (cytosol)
   Genes: JX_bin_33_GM001489 and JX_bin_33_GM001490
Subsystem: TCA cycle

1. PDH2
   CoA + FMN C17H19N4O9P + H+ + Pyruvate -> Acetyl-CoA + CO2 + Reduced FMN  (cytosol)
Subsystem: Glycolysis

1. Succinyl-coA reductase (NADPH), EC 1.2.1.76
   H+ + NADPH + Succinyl-CoA <-> CoA + NADP+ + Succinic semialdehyde  (cytosol)
Subsystem: Oxidoreduction of electron transfer metabolites

1. TGTpts
   Phosphoenolpyruvate [cytosol] + Tagatose [extracellular space] -> Pyruvate [cytosol] + D-Tagatose 6-phosphate [cytosol]
2. UACCpts
   H2O [cytosol] + Phosphoenolpyruvate [cytosol] + UDP-N-acetyl-3-O-(1-carboxyvinyl)-D-glucosamine [extracellular space] -> 3 H+ [cytosol] + Phosphate [cytosol] + Pyruvate [cytosol] + UDP-N-acetyl-3-O-(1-carboxyvinyl)-D-glucosamine [cytosol]
Subsystem: PEP-dependent transporter

1. 5,6,7,8-Tetrahydrofolate:NADP+ oxidoreductase, EC 1.5.1.3
   Folate + 2 H+ + 2 NADPH -> 2 NADP+ + 5,6,7,8-Tetrahydrofolate  (cytosol)
Subsystem: Folate biosynthesis

1. Tryptophan transaminase, EC 2.6.1.27
   2-Oxoglutarate + L-Tryptophan <-> L-Glutamate + Indolepyruvate  (cytosol)
   Genes: JX_bin_33_GM000321 or JX_bin_33_GM000875 or JX_bin_33_GM001362
Subsystem: Tryptophan metabolism

1. UDP-N-acetyl-D-glucosamine 2-epimerase (Hydrolysis), EC 3.2.1.183, 5.1.3.14, 5.1.3.7
   H2O + UDP-N-acetyl-D-glucosamine <-> N-Acetyl-D-mannosamine + H+ + UDP  (cytosol)
   Genes: JX_bin_33_GM001196
Subsystem: Aminosugar metabolism

1. UAGHD
   H+ + NADH + UDP-N-acetyl-3-O-(1-carboxyvinyl)-D-glucosamine -> NAD+ + UDP-N-acetylmuramate  (cytosol)
Subsystem: Amino sugar and nucleotide sugar metabolism

1. Urease, EC 3.5.1.5
   H2O + 2 H+ + Urea -> CO2 + 2 Ammonium  (cytosol)
Subsystem: UREA CYCLE